Various types of N-glycan biosynthesis in Methanosaeta concilii (strain ATCC 5969 / DSM 3671 / JCM 10134 / NBRC 103675 / OCM 69 / GP-6)
Subsystem of Path2Models BMID000000140970, a genome-scale metabolic model of Methanosaeta concilii (strain ATCC 5969 / DSM 3671 / JCM 10134 / NBRC 103675 / OCM 69 / GP-6). It holds 1 reaction and 2 genes.
The model assigns no subsystems; reactions are grouped by the KEGG pathway of their KEGG reaction, so a group may be only a fragment of its pathway. Arrows are two-way because the pipeline did not curate directions.

reaction | equation | compartment | EC | gene rule | PMID
MNXR36248_i: R05976_c | Dolichyl diphosphate + MNXM9288 ⇌ Protein asparagine + MNXM9308 | intracellular | 2.4.99.18 | MCON_RS04885 or MCON_RS06150 | -